De Novo Triacylglycerol Biosynthesis TG(16:1(9Z)/18:1(11Z)/20:0) (SMP0074277, PW075293)

Organism: Bos taurus
Category: Metabolic

Reactions
1. NADH + Dihydroxyacetone phosphate + Hydrogen Ion => NAD + Glycerol 3-phosphate; catalysed by Glycerol-3-phosphate dehydrogenase [NAD(+)], cytoplasmic (GPD1)
2. Palmitoleyl-CoA + Glycerol 3-phosphate => Coenzyme A + LPA(16:1(9Z)/0:0); catalysed by Dihydroxyacetone phosphate acyltransferase (GNPAT)
3. Transport: LPA(16:1(9Z)/0:0) [Mitochondrial Outer Membrane] => LPA(16:1(9Z)/0:0) [Endoplasmic Reticulum Membrane]
4. LPA(16:1(9Z)/0:0) + cis-Vaccenoyl-CoA => Coenzyme A + PA(16:1(9Z)/18:1(11Z)); catalysed by 1-acyl-sn-glycerol-3-phosphate acyltransferase alpha (AGPAT1)
5. PA(16:1(9Z)/18:1(11Z)) + Water => DG(16:1(9Z)/18:1(11Z)/0:0) + Phosphate; catalysed by Lipin 1 (LPIN1)
6. Eicosanoyl-CoA + DG(16:1(9Z)/18:1(11Z)/0:0) => Coenzyme A + TG(16:1(9Z)/18:1(11Z)/20:0); catalysed by Diacylglycerol O-acyltransferase 1 (DGAT1)

Linked pathways
Glycolysis via Dihydroxyacetone phosphate

Proteins
Glycerol-3-phosphate dehydrogenase [NAD(+)], cytoplasmic (GPD1, Q5EA88); Dihydroxyacetone phosphate acyltransferase (GNPAT, A4IF87); Lipin 1 (LPIN1, E1BPE8); Diacylglycerol O-acyltransferase 1 (DGAT1, Q8MK44); 1-acyl-sn-glycerol-3-phosphate acyltransferase alpha (AGPAT1, Q95JH2)

Metabolites
Coenzyme A; DG(16:1(9Z)/18:1(11Z)/0:0); Dihydroxyacetone phosphate; Eicosanoyl-CoA; Glycerol 3-phosphate; Hydrogen Ion; LPA(16:1(9Z)/0:0); NAD; NADH; PA(16:1(9Z)/18:1(11Z)); Palmitoleyl-CoA; Phosphate; TG(16:1(9Z)/18:1(11Z)/20:0); Water; cis-Vaccenoyl-CoA

Description
A triglyceride (TG, triacylglycerol, TAG, or triacylglyceride) is an ester derived from glycerol and three fatty acids. Triglycerides are the main constituents of body fat in humans and other animals, as well as vegetable fat. They are also present in the blood to enable the bidirectional transference of adipose fat and blood glucose from the liver, and are a major component of human skin oils (Wikipedia). De novo biosynthesis of triglycerides is also known as the phosphatidic acid pathway, and it is mainly associated with the liver and adipose tissue. All membrane-localized enzymes are coloured dark green in the image. First, dihydroxyacetone phosphate (or glycerone phosphate) from glycolysis is used by the cytosolic enzyme glycerol-3-phosphate dehydrogenase [NAD(+)] to synthesize sn-glycerol 3-phosphate. Second, the mitochondrial outer membrane enzyme glycerol-3-phosphate acyltransferase esterifies an acyl-group to the sn-1 position of sn-glycerol 3-phosphate to form 1-acyl-sn-glycerol 3-phosphate (lysophosphatidic acid or LPA). The next three steps are localized to the endoplasmic reticulum membrane. The enzyme 1-acyl-sn-glycerol-3-phosphate acyltransferase converts LPA into phosphatidic acid (1,2-diacyl-sn-glycerol 3-phosphate) by esterifying an acyl-group to the sn-2 position of the glycerol backbone. Next, magnesium-dependent phosphatidate phosphatase catalyzes the conversion of phosphatidic acid into diacylglycerol. Last, the enzyme diacylglycerol O-acyltransferase synthesizes triacylglycerol from diacylglycerol and a fatty acyl-CoA.